One subsystem of C_beijerinckii_791 (DriesClose/Validation-PaRMMoSaHN), a genome-scale metabolic model of an organism or community that the file does not name: 7 reactions and 4 genes.

1. D-glucose-6-phosphate aldose-ketose-isomerase, EC 5.3.1.9
   D-glucose-6-phosphate ⇌ D-fructose-6-phosphate  (cytosol)
   Genes: HFBJIN_01820
   KEGG R00771; MetaNetX MNXR106678

2. D-mannose-6-phosphate aldose-ketose-isomerase, EC 5.3.1.8
   D-mannose-6-phosphate ⇌ D-fructose-6-phosphate  (cytosol)
   Genes: HFBJIN_05420
   KEGG R00772; MetaNetX MNXR106679

3. beta-D-Glucose 6-phosphate ketol-isomerase, EC 5.3.1.9
   beta-D-Glucose 6-phosphate ⇌ D-fructose-6-phosphate  (cytosol)
   Genes: HFBJIN_01820

4. ATP:D-mannose 6-phosphotransferase, EC 2.7.1.7
   ATP + D-Mannose → H+ + ADP + D-mannose-6-phosphate  (cytosol)
   Genes: HFBJIN_24080 or HFBJIN_24985
   KEGG R01326; MetaNetX MNXR95795

5. D-mannose-6-phosphate aldose-ketose-isomerase, EC 5.3.1.8
   D-mannose-6-phosphate ⇌ 6-O-phosphonato-beta-D-fructofuranose  (cytosol)
   Genes: HFBJIN_05420

6. alpha-D-Glucose 6-phosphate ketol-isomerase, EC 5.3.1.9
   6-O-phosphonato-alpha-D-glucopyranose ⇌ 6-O-phosphonato-beta-D-fructofuranose  (cytosol)
   Genes: HFBJIN_01820

7. alpha-D-Glucose 6-phosphate ketol-isomerase, EC 5.3.1.9
   D-glucose-6-phosphate ⇌ beta-D-Glucose 6-phosphate  (cytosol)
   Genes: HFBJIN_01820

Genes: HFBJIN_01820, HFBJIN_05420, HFBJIN_24080, HFBJIN_24985

Subsystem: 1,5-anhydrofructose degradation